A KEGG organism pathway
Organism: Streptococcus thermophilus LMG 18311 (Prokaryotes > Bacteria > Bacilli > Streptococcus)
Derived from the reference map by orthology, which does not show that the pathway is active here.

[Reactions]
L-Aspartate => L-Asparagine. ATP + L-Aspartate + Ammonia <=> AMP + Diphosphate + L-Asparagine (R00483, EC 6.3.1.1). Catalysed by aspartate--ammonia ligase: asnA (stu0377).
L-Asparagine => L-Aspartate. L-Asparagine + H2O <=> L-Aspartate + Ammonia (R00485, EC 3.5.1.1). Catalysed by L-asparaginase: ansB (stu1724).
Glycine <=> L-Serine. 5,10-Methylenetetrahydrofolate + Glycine + H2O <=> Tetrahydrofolate + L-Serine (R00945, EC 2.1.2.1). Catalysed by glycine hydroxymethyltransferase: glyA (stu0755).

The pathway described above: Cyanoamino acid metabolism - Streptococcus thermophilus LMG 18311
KEGG pathway stl00460
Class: Metabolism > Metabolism of other amino acids
